One subsystem of AGORA2 Enterococcus faecalis 599, a genome-scale metabolic model of Enterococcus faecalis 599, version 2.01: 59 reactions and 46 genes.

- CMP + 2 H+ + Plasmenylethanolamine <=> 1-Alkenyl-2-acylglycerol + CDP-ethanolamine(1-) in the cytosol. R07384, encoded by WP_002355894.1 or HMPREF1327_RS04775. MetaNetX MNXR17268.
- N-Acetyl-beta-D-mannosaminyl-1,4-N-acetyl-D- glucosaminyldiphosphoundecaprenol + 45 CDPglycerol <=> 45 CMP + 45 H+ + Prenol-45n teichoic acid in the cytosol. CDP-glycerol polyglycerophosphate glycerophosphotransferase, encoded by HMPREF1327_RS06360 and HMPREF1327_RS18375. MetaNetX MNXR28650.
- 45 D-alanine + 45 ATP + Prenol-45n teichoic acid => 45 AMP + 45 H2O + 45 Diphosphate + Prenol-45n teichoic acid-alanine substituted in the cytosol. D-alanine-polyphosphoribitol ligase, encoded by (HMPREF1327_RS09100 or WP_002356389.1) and HMPREF1327_RS09095 and HMPREF1327_RS09105 and HMPREF1327_RS09090. MetaNetX MNXR28649.
- Peptidoglycan polymer (n-1 subunits) + Prenol-45n teichoic acid-alanine substituted <=> glycerol teichoic acid (n=45), linked, D-ala substituted + Undecaprenyl phosphate in the cytosol. Teichoic acid D-alanine substituted export, encoded by (HMPREF1327_RS05450 or HMPREF1327_RS18335) and (HMPREF1327_RS18340 or HMPREF1327_RS05445). MetaNetX MNXR28654.
- UDP-N-acetyl-alpha-D-glucosamine(2-) + Undecaprenyl phosphate => UMP + Undecaprenyl diphospho N-acetyl-glucosamine in the cytosol. UDP-N-acetylglucosamine:undecaprenylphosphate N-acetylglucosamine -1-phosphate transferase (EC 2.7.8.33), encoded by HMPREF1327_RS05510. MetaNetX MNXR81467.
- H2O + 30 UDP-N-acetyl-D-galactosamine(2-) + 30 UDPglucose <=> minor teichoic acid (acetylgalactosamine glucose phosphate, n=30) + 30 UDP + 30 UMP in the cytosol. Minor teichoic acid synthesis (n=30), no gene assigned. MetaNetX MNXR84311.
- UDP-N-acetylmuramoyl-L-alanyl-gamma-D-glutamyl-L-lysyl-D-alanyl-D-alanine + Undecaprenyl phosphate => Undecaprenyl-diphospho-N-acetylmuramoyl-L-alanyl-gamma-D-glutamyl-L-lysyl-D-alanyl-D-alanine + UMP in the cytosol. phospho-N-acetylmuramoyl-pentapeptide-transferase (gamma-glutamate) (EC 2.7.8.13), encoded by WP_002355894.1 or HMPREF1327_RS04775. MetaNetX MNXR55822.
- Undecaprenyl-diphospho-N-acetylmuramoyl-L-alanyl-gamma-D-glutamyl-L-lysyl-D-alanyl-D-alanine + UDP-N-acetyl-alpha-D-glucosamine(2-) => H+ + Undecaprenyl-diphospho-N-acetylmuramoyl-(N-acetylglucosamine)-L-alanyl-gamma-D-glutamyl-L-lysyl-D-alanyl-D-alanine + UDP in the cytosol. UDP-N-acetylglucosamine-N-acetylmuramyl-(pentapeptide)pyrophosphoryl-undecaprenol N-acetylglucosamine transferase (EC 2.4.1.227), encoded by HMPREF1327_RS04785 or WP_002378131.1. MetaNetX MNXR55984.
- ATP + Ammonium + Undecaprenyl-diphospho-N-acetylmuramoyl-(N-acetylglucosamine)-L-alanyl-gamma-D-glutamyl-L-lysyl-D-alanyl-D-alanine => ADP + H+ + phosphate + Undecaprenyl-diphospho-N-acetylmuramoyl-(N-acetylglucosamine)-L-alanyl-D-isoglutaminyl-L-lysyl-D-alanyl-D-alanine in the cytosol. glutamine synthetase (uaaGgla) (EC 6.3.1.2), encoded by HMPREF1327_RS18095. MetaNetX MNXR83020.
- Undecaprenyl phosphate + UDP-N-acetylmuramoyl-L-alanyl-D-glutamyl-meso-2,6-diaminopimeloyl-D-alanyl-D-alanine => Undecaprenyl-diphospho-N-acetylmuramoyl-L-alanyl-D-glutamyl-meso-2,6-diaminopimeloyl-D-alanyl-D-alanine + UMP in the cytosol. phospho-N-acetylmuramoyl-pentapeptide-transferase (meso-2,6-diaminopimelate) (EC 2.7.8.13), encoded by WP_002355894.1 or HMPREF1327_RS04775. MetaNetX MNXR4101.
- UDP-N-acetyl-alpha-D-glucosamine(2-) + Undecaprenyl-diphospho-N-acetylmuramoyl-L-alanyl-D-glutamyl-meso-2,6-diaminopimeloyl-D-alanyl-D-alanine => H+ + Undecaprenyl-diphospho-N-acetylmuramoyl-(N-acetylglucosamine)-L-ala-D-glu-meso-2,6-diaminopimeloyl-D-ala-D-ala + UDP in the cytosol. UDP-N-acetylglucosamine-N-acetylmuramyl-(pentapeptide)pyrophosphoryl-undecaprenol N-acetylglucosamine transferase (EC 2.4.1.227), encoded by WP_002378131.1 or HMPREF1327_RS04785. MetaNetX MNXR55985.
- ATP + Ammonium + Undecaprenyl-diphospho-N-acetylmuramoyl-(N-acetylglucosamine)-L-ala-D-glu-meso-2,6-diaminopimeloyl-D-ala-D-ala => ADP + H+ + phosphate + Undecaprenyl-diphospho-N-acetylmuramoyl-(N-acetylglucosamine)-L-alanyl-D-glutaminyl-meso-2,6-diaminopimeloyl-D-alanyl-D-alanine in the cytosol. glutamine synthetase (uaagmda) (EC 6.3.1.2), encoded by HMPREF1327_RS18095. MetaNetX MNXR83021.
- Peptidoglycan polymer (n-1 subunits) + H+ + Undecaprenyl-diphospho-N-acetylmuramoyl-(N-acetylglucosamine)-L-ala-D-glu-meso-2,6-diaminopimeloyl-D-ala-D-ala => Peptidoglycan polymer (n subunits) + CO2 + Undecaprenyl diphosphate in the cytosol. Peptidoglycan subunit synthesis, encoded by HMPREF1327_RS16880 or HMPREF1327_RS13695 or HMPREF1327_RS06480. MetaNetX MNXR67415.
- H2O + Undecaprenyl diphosphate => H+ + phosphate + Undecaprenyl phosphate in the cytosol. undecaprenyl-diphosphatase (EC 3.6.1.27), encoded by WP_002356708.1 or HMPREF1327_RS17355. MetaNetX MNXR55989.
- Peptidoglycan polymer (n-1 subunits) + Prenol-45n teichoic acid-glucose substituted <=> glycerol teichoic acid (n=45), linked, glucose substituted + Undecaprenyl phosphate in the cytosol. Teichoic acid glucose substituted export, encoded by (HMPREF1327_RS18335 or HMPREF1327_RS05450) and (HMPREF1327_RS05445 or HMPREF1327_RS18340). MetaNetX MNXR28653.
- Peptidoglycan polymer (n-1 subunits) + Prenol-45n teichoic acid <=> glycerol teichoic acid (n=45), linked, unsubstituted + Undecaprenyl phosphate in the cytosol. Teichoic acid unsubstituted export, encoded by (HMPREF1327_RS05450 or HMPREF1327_RS18335) and (HMPREF1327_RS18340 or HMPREF1327_RS05445). MetaNetX MNXR28652.
- Prenol-45n teichoic acid + 45 UDPglucose <=> 45 H+ + Prenol-45n teichoic acid-glucose substituted + 45 UDP in the cytosol. Polyglycerol-phosphate alpha-glucosyltransferase, no gene assigned. MetaNetX MNXR80491.
- Ethanolamine => Acetaldehyde + Ammonium in the cytosol. Ethanolamine ammonia-lyase (EC 4.3.1.7), encoded by HMPREF1327_RS14220 or (WP_002363986.1 or HMPREF1327_RS14225) or (HMPREF1327_RS17835 or WP_002356808.1). Rhea 15316; KEGG R00749; MetaNetX MNXR97968.
- Acetyl-CoA + D-Glucosamine 1-phosphate => N-Acetyl-D-glucosamine 1-phosphate + CoA + H+ in the cytosol. glucosamine-1-phosphate N-acetyltransferase (EC 2.3.1.157), encoded by 1134784.3.650_5_4.peg. MetaNetX MNXR2417.
- ATP + Ammonium + Undecaprenyl-diphospho-N-acetylmuramoyl-(N-acetylglucosamine)-L-alanyl-D-glutamyl-L-lysyl-D-alanyl-D-alanine => ADP + H+ + phosphate + Undecaprenyl-diphospho-N-acetylmuramoyl-(N-acetylglucosamine)-L-alanyl-D-glutaminyl-L-lysyl-D-alanyl-D-alanine in the cytosol. glutamine synthetase (uaaAgld) (EC 6.3.1.2), encoded by HMPREF1327_RS18095. MetaNetX MNXR83019.
- Glycerol 3-phosphate + fa6coa,Iso-C16:0 CoA Isohexadecanoyl-CoA <=> 1-hexadecanoyl-sn-glycerol 3-phosphate + CoA in the cytosol. Hexadecanoyl(palmitoyl)-glycerol-3-phosphate O-acyltransferase, encoded by WP_002360243.1 or (HMPREF1327_RS16545 and HMPREF1327_RS14165). MetaNetX MNXR80496.
- D-Glucosamine 1-phosphate <=> D-Glucosamine 6-phosphate in the cytosol. phosphoglucosamine mutase (EC 5.4.2.10), encoded by 1134784.3.2553_3.peg or 1134784.3.2664_3.peg or 1134784.3.2810_3.peg. MetaNetX MNXR4183.
- Glycerol 3-phosphate + Stearoyl-CoA (n-C18:0CoA) => 1-octadecanoyl-sn-glycerol 3-phosphate + CoA in the cytosol. Stearoyl-glycerol-3-phosphate O-acyltransferase, encoded by WP_002360243.1 or (HMPREF1327_RS14165 and HMPREF1327_RS16545). MetaNetX MNXR92341.
- Glycerol 3-phosphate + Tetradecanoyl-CoA (n-C14:0CoA) <=> 1-tetradecanoyl-sn-glycerol 3-phosphate + CoA in the cytosol. Tetradecanoyl-CoA(myristoyl)-glycerol-3-phosphate O-acyltransferase, encoded by WP_002360243.1 or (HMPREF1327_RS14165 and HMPREF1327_RS16545). MetaNetX MNXR28660.
- dTDP-4-dehydro-6-deoxy-alpha-D-glucose(2-) => dTDP-4-dehydro-6-deoxy-L-mannose(2-) in the cytosol. DTDP-4-Dehydrorhamnose 3, 5-Epimerase (EC 5.1.3.13), encoded by HMPREF1327_RS05485 or WP_002356893.1. MetaNetX MNXR74752.
- 24 CDPglycerol + Diglucosyl-1,2 dimyristoylglycerol <=> 24 CMP + 24 H+ + Myristoyllipoteichoic acid (n=24), linked, unsubstituted in the cytosol. myristoyl-lipoteichoic acid synthesis (n=24), linked, unsubstituted (EC 2.7.8.12), encoded by HMPREF1327_RS18375. MetaNetX MNXR28747.
- 24 D-alanine + 24 ATP + Myristoyllipoteichoic acid (n=24), linked, unsubstituted => 24 AMP + 24 H2O + Myristoyllipoteichoic acid (n=24), linked, D-alanine substituted + 24 Diphosphate in the cytosol. Myristoyl-lipoteichoic acid synthesis n=24 unlinked D-alanine substituted, encoded by HMPREF1327_RS09105. MetaNetX MNXR94336.
- Myristoyllipoteichoic acid (n=24), linked, unsubstituted + 24 UDP-N-acetyl-alpha-D-glucosamine(2-) <=> 24 H+ + Myristoyllipoteichoic acid (n=24), linked, N-acetyl-D-glucosamine + 24 UDP in the cytosol. myristoyl-lipoteichoic acid synthesis (n=24), linked, N-acetylglucosamine substituted (EC 2.7.8.-), encoded by HMPREF1327_RS05510. MetaNetX MNXR67455.
- 24 CDPglycerol + Diglucosyl-1,2 dipalmitoylglycerol <=> 24 CMP + 24 H+ + Palmitoyllipoteichoic acid (n=24), linked, unsubstituted in the cytosol. palmitoyl-lipoteichoic acid synthesis (n=24), linked, unsubstituted (EC 2.7.8.12), encoded by HMPREF1327_RS18375. MetaNetX MNXR28746.
- 24 D-alanine + 24 ATP + Palmitoyllipoteichoic acid (n=24), linked, unsubstituted => 24 AMP + 24 H2O + Palmitoyllipoteichoic acid (n=24), linked, D-alanine substituted + 24 Diphosphate in the cytosol. Palmitoyl-lipoteichoic acid synthesis n=24 unlinked D-alanine substituted, encoded by HMPREF1327_RS09105. MetaNetX MNXR28773.
- Palmitoyllipoteichoic acid (n=24), linked, unsubstituted + 24 UDP-N-acetyl-alpha-D-glucosamine(2-) <=> 24 H+ + Palmitoyllipoteichoic acid (n=24), linked, N-acetyl-D-glucosamine + 24 UDP in the cytosol. palmitoyl-lipoteichoic acid synthesis (n=24), linked, N-acetylglucosamine substituted (EC 2.7.8.-), encoded by HMPREF1327_RS05510. MetaNetX MNXR67454.
- 24 CDPglycerol + Diglucosyl-1,2 distearoylglycerol <=> 24 CMP + 24 H+ + Stearoyllipoteichoic acid (n=24), linked, unsubstituted in the cytosol. stearoyl-lipoteichoic acid synthesis (n=24), linked, unsubstituted (EC 2.7.8.12), encoded by HMPREF1327_RS18375. MetaNetX MNXR28748.
- 24 D-alanine + 24 ATP + Stearoyllipoteichoic acid (n=24), linked, unsubstituted => 24 AMP + 24 H2O + 24 Diphosphate + Stearoyllipoteichoic acid (n=24), linked, D-alanine substituted in the cytosol. Stearoyl-lipoteichoic acid synthesis n=24 unlinked D-alanine substituted, encoded by HMPREF1327_RS09105. MetaNetX MNXR28775.
- Stearoyllipoteichoic acid (n=24), linked, unsubstituted + 24 UDP-N-acetyl-alpha-D-glucosamine(2-) <=> 24 H+ + Stearoyllipoteichoic acid (n=24), linked, N-acetyl-D-glucosamine + 24 UDP in the cytosol. stearoyl-lipoteichoic acid synthesis (n=24), linked, N-acetylglucosamine substituted (EC 2.7.8.-), encoded by HMPREF1327_RS05510. MetaNetX MNXR67456.
- 24 CDPglycerol + Diglucosyl-1,2 dianteisopentadecanoylglycerol <=> Anteisopentadecanoyllipoteichoic acid (n=24), linked, unsubstituted + 24 CMP + 24 H+ in the cytosol. anteisopentadecanoyl-lipoteichoic acid synthesis (n=24), linked, unsubstituted (EC 2.7.8.12), encoded by HMPREF1327_RS18375. MetaNetX MNXR28753.
- Anteisopentadecanoyllipoteichoic acid (n=24), linked, unsubstituted + 24 D-alanine + 24 ATP => Anteisopentadecanoyllipoteichoic acid (n=24), linked, D-alanine substituted + 24 AMP + 24 H2O + 24 Diphosphate in the cytosol. Anteisopentadecanoyl-lipoteichoic acid synthesis n=24 unlinked D-alanine substituted, encoded by HMPREF1327_RS09105. MetaNetX MNXR80543.
- Anteisopentadecanoyllipoteichoic acid (n=24), linked, unsubstituted + 24 UDP-N-acetyl-alpha-D-glucosamine(2-) <=> Anteisopentadecanoyllipoteichoic acid (n=24), linked, N-acetyl-D-glucosamine + 24 H+ + 24 UDP in the cytosol. anteisopentadecanoyl-lipoteichoic acid synthesis (n=24), linked, N-acetylglucosamine substituted (EC 2.7.8.-), encoded by HMPREF1327_RS05510. MetaNetX MNXR67461.
- 24 CDPglycerol + Diglucosyl-1,2 dianteisoheptadecanoylglycerol <=> Anteisoheptadecanoyllipoteichoic acid (n=24), linked, unsubstituted + 24 CMP + 24 H+ in the cytosol. anteisoheptadecanoyl-lipoteichoic acid synthesis (n=24), linked, unsubstituted (EC 2.7.8.12), encoded by HMPREF1327_RS18375. MetaNetX MNXR28750.
- Anteisoheptadecanoyllipoteichoic acid (n=24), linked, unsubstituted + 24 D-alanine + 24 ATP => Anteisoheptadecanoyllipoteichoic acid (n=24), linked, D-alanine substituted + 24 AMP + 24 H2O + 24 Diphosphate in the cytosol. Anteisoheptadecanoyl-lipoteichoic acid synthesis n=24 unlinked D-alanine substituted, encoded by HMPREF1327_RS09105. MetaNetX MNXR28777.
- Anteisoheptadecanoyllipoteichoic acid (n=24), linked, unsubstituted + 24 UDP-N-acetyl-alpha-D-glucosamine(2-) <=> Anteisoheptadecanoyllipoteichoic acid (n=24), linked, N-acetyl-D-glucosamine + 24 H+ + 24 UDP in the cytosol. anteisoheptadecanoyl-lipoteichoic acid synthesis (n=24), linked, N-acetylglucosamine substituted (EC 2.7.8.-), encoded by HMPREF1327_RS05510. MetaNetX MNXR67458.
- 24 CDPglycerol + Diglucosyl-1,2 diisotetradecanoylglycerol <=> 24 CMP + 24 H+ + Isotetradecanoyllipoteichoic acid (n=24), linked, unsubstituted in the cytosol. isotetradecanoyl-lipoteichoic acid synthesis (n=24), linked, unsubstituted (EC 2.7.8.12), encoded by HMPREF1327_RS18375. MetaNetX MNXR28751.
- 24 D-alanine + 24 ATP + Isotetradecanoyllipoteichoic acid (n=24), linked, unsubstituted => 24 AMP + 24 H2O + Isotetradecanoyllipoteichoic acid (n=24), linked, D-alanine substituted + 24 Diphosphate in the cytosol. Isotetradecanoyl-lipoteichoic acid synthesis n=24 unlinked D-alanine substituted, encoded by HMPREF1327_RS09105. MetaNetX MNXR28778.
- Isotetradecanoyllipoteichoic acid (n=24), linked, unsubstituted + 24 UDP-N-acetyl-alpha-D-glucosamine(2-) <=> 24 H+ + Isotetradecanoyllipoteichoic acid (n=24), linked, N-acetyl-D-glucosamine + 24 UDP in the cytosol. isotetradecanoyl-lipoteichoic acid synthesis (n=24), linked, N-acetylglucosamine substituted (EC 2.7.8.-), encoded by HMPREF1327_RS05510. MetaNetX MNXR67459.
- 24 CDPglycerol + Diglucosyl-1,2 diisopentadecanoylglycerol <=> 24 CMP + 24 H+ + Isopentadecanoyllipoteichoic acid (n=24), linked, unsubstituted in the cytosol. isopentadecanoyl-lipoteichoic acid synthesis (n=24), linked, unsubstituted (EC 2.7.8.12), encoded by HMPREF1327_RS18375. MetaNetX MNXR28752.
- 24 D-alanine + 24 ATP + Isopentadecanoyllipoteichoic acid (n=24), linked, unsubstituted => 24 AMP + 24 H2O + Isopentadecanoyllipoteichoic acid (n=24), linked, D-alanine substituted + 24 Diphosphate in the cytosol. Isopentadecanoyl-lipoteichoic acid synthesis n=24 unlinked D-alanine substituted, encoded by HMPREF1327_RS09105. MetaNetX MNXR28779.
- Isopentadecanoyllipoteichoic acid (n=24), linked, unsubstituted + 24 UDP-N-acetyl-alpha-D-glucosamine(2-) <=> 24 H+ + Isopentadecanoyllipoteichoic acid (n=24), linked, N-acetyl-D-glucosamine + 24 UDP in the cytosol. isopentadecanoyl-lipoteichoic acid synthesis (n=24), linked, N-acetylglucosamine substituted (EC 2.7.8.-), encoded by HMPREF1327_RS05510. MetaNetX MNXR67460.
- 24 CDPglycerol + Diglucosyl-1,2 diisohexadecanoylglycerol <=> 24 CMP + 24 H+ + Isohexadecanoyllipoteichoic acid (n=24), linked, unsubstituted in the cytosol. isohexadecanoyl-lipoteichoic acid synthesis (n=24), linked, unsubstituted (EC 2.7.8.12), encoded by HMPREF1327_RS18375. MetaNetX MNXR28754.
- 24 D-alanine + 24 ATP + Isohexadecanoyllipoteichoic acid (n=24), linked, unsubstituted => 24 AMP + 24 H2O + Isohexadecanoyllipoteichoic acid (n=24), linked, D-alanine substituted + 24 Diphosphate in the cytosol. Isohexadecanoyl-lipoteichoic acid synthesis n=24 unlinked D-alanine substituted, encoded by HMPREF1327_RS09105. MetaNetX MNXR28781.
- Isohexadecanoyllipoteichoic acid (n=24), linked, unsubstituted + 24 UDP-N-acetyl-alpha-D-glucosamine(2-) <=> 24 H+ + Isohexadecanoyllipoteichoic acid (n=24), linked, N-acetyl-D-glucosamine + 24 UDP in the cytosol. isohexadecanoyl-lipoteichoic acid synthesis (n=24), linked, N-acetylglucosamine substituted (EC 2.7.8.-), encoded by HMPREF1327_RS05510. MetaNetX MNXR67462.
- 24 CDPglycerol + Diglucosyl-1,2 diisoheptadecanoylglycerol <=> 24 CMP + 24 H+ + Isoheptadecanoyllipoteichoic acid (n=24), linked, unsubstituted in the cytosol. isoheptadecanoyl-lipoteichoic acid synthesis (n=24), linked, unsubstituted (EC 2.7.8.12), encoded by HMPREF1327_RS18375. MetaNetX MNXR28749.
- 24 D-alanine + 24 ATP + Isoheptadecanoyllipoteichoic acid (n=24), linked, unsubstituted => 24 AMP + 24 H2O + Isoheptadecanoyllipoteichoic acid (n=24), linked, D-alanine substituted + 24 Diphosphate in the cytosol. Isoheptadecanoyl-lipoteichoic acid synthesis n=24 unlinked D-alanine substituted, encoded by HMPREF1327_RS09105. MetaNetX MNXR28776.
- Isoheptadecanoyllipoteichoic acid (n=24), linked, unsubstituted + 24 UDP-N-acetyl-alpha-D-glucosamine(2-) <=> 24 H+ + Isoheptadecanoyllipoteichoic acid (n=24), linked, N-acetyl-D-glucosamine + 24 UDP in the cytosol. isoheptadecanoyl-lipoteichoic acid synthesis (n=24), linked, N-acetylglucosamine substituted (EC 2.7.8.-), encoded by HMPREF1327_RS05510. MetaNetX MNXR67457.
- H+ + NADPH + UDP-N-acetyl-3-O-(1-carboxyvinyl)-D-glucosamine => NADP+ + UDP-N-acetylmuramate in the cytosol. UDP-N-acetylenolpyruvoylglucosamine reductase (EC 1.1.1.158), encoded by WP_002356404.1 or HMPREF1327_RS09160. MetaNetX MNXR55988.
- L-alanine + ATP + UDP-N-acetylmuramate => ADP + H+ + phosphate + UDP-N-acetylmuramoyl-L-alanine in the cytosol. UDP-N-acetylmuramoyl-L-alanine synthetase (EC 6.3.2.8), encoded by HMPREF1327_RS13015. MetaNetX MNXR55986.
- ATP + D-Glutamate + UDP-N-acetylmuramoyl-L-alanine => ADP + H+ + phosphate + UDP-N-acetylmuramoyl-L-alanyl-D-glutamate in the cytosol. UDP-N-acetylmuramoyl-L-alanyl-D-glutamate synthetase (EC 6.3.2.9), encoded by WP_002415087.1 or HMPREF1327_RS04780. MetaNetX MNXR5205.
- ATP + L-lysine + UDP-N-acetylmuramoyl-L-alanyl-D-glutamate <=> ADP + H+ + phosphate + UDP-N-acetylmuramoyl-L-alanyl-alpha-D-glutamyl-L-lysine in the cytosol. UDP-N-acetylmuramoyl-L-alanyl-D-glutamate:L-lysine ligase, encoded by WP_002362346.1 or HMPREF1327_RS11555.
- meso-2,6-Diaminoheptanedioate + ATP + UDP-N-acetylmuramoyl-L-alanyl-D-glutamate => ADP + H+ + phosphate + UDP-N-acetylmuramoyl-L-alanyl-D-gamma-glutamyl-meso-2,6-diaminopimelate in the cytosol. UDP-N-acetylmuramoyl-L-alanyl-D-glutamyl-meso-2,6-diaminopimelate synthetase (EC 6.3.2.13), encoded by WP_002355117.1. MetaNetX MNXR5186.
- D-Alanyl-D-alanine + ATP + UDP-N-acetylmuramoyl-L-alanyl-D-gamma-glutamyl-meso-2,6-diaminopimelate => ADP + H+ + phosphate + UDP-N-acetylmuramoyl-L-alanyl-D-glutamyl-meso-2,6-diaminopimeloyl-D-alanyl-D-alanine in the cytosol. UDP-N-acetylmuramoyl-L-alanyl-D-glutamyl-meso-2,6-diaminopimeloyl-D-alanyl-D-alanine synthetase (EC 6.3.2.15), encoded by WP_002378069.1. MetaNetX MNXR5251.
- Farnesyl diphosphate + 8 Isopentenyl diphosphate => 8 Diphosphate + Undecaprenyl diphosphate in the cytosol. Undecaprenyl diphosphate synthase (EC 2.5.1.31), encoded by HMPREF1327_RS18385. MetaNetX MNXR55990.

Subsystem: Cell wall biosynthesis